Glycerophospholipid metabolism in Methanocella conradii (strain DSM 24694 / JCM 17849 / CGMCC 1.5162 / HZ254)
Subsystem of Path2Models BMID000000141674, a genome-scale metabolic model of Methanocella conradii (strain DSM 24694 / JCM 17849 / CGMCC 1.5162 / HZ254). It holds 4 reactions and 5 genes.
The model assigns no subsystems; reactions are grouped by the KEGG pathway of their KEGG reaction, so a group may be only a fragment of its pathway. Arrows are two-way because the pipeline did not curate directions.

1. sn-Glycero-3-phosphoethanolamine glycerophosphohydrolase (MNXR2803_i), EC 3.1.4.2, 3.1.4.46
   H2O + sn-glycero-3-phosphoethanolamine zwitterion <=> H(+) + ethanolamine + sn-glycerol 3-phosphate(2-)  (intracellular)
   Genes: MTC_RS06250 [Mtc_1257]

2. sn-Glycerol-3-phosphate:(acceptor) 2-oxidoreductase (MNXR55514_i), EC 1.1.5.3, 1.1.99.5
   H(+) + sn-glycerol 3-phosphate(2-) + FAD <=> H(+) + FADH2 + glycerone phosphate  (intracellular)
   Genes: MTC_RS05265 [Mtc_1056] or MTC_RS11270 [Mtc_2257]

3. sn-Glycero-3-phosphocholine glycerophosphohydrolase (MNXR2802_i), EC 3.1.4.2, 3.1.4.46
   H2O + L-alpha-glycerophosphocholine <=> H(+) + sn-glycerol 3-phosphate(2-) + choline  (intracellular)
   Genes: MTC_RS06250 [Mtc_1257]

4. CDP-diacylglycerol:sn-glycerol-3-phosphate 3-phosphatidyltransferase (MNXR1099_i), EC 2.7.8.5
   H(+) + CMP + 3-(3-sn-phosphatidyl)-sn-glycerol 1-phosphate <=> a CDP-diacylglycerol + sn-glycerol 3-phosphate(2-)  (intracellular)
   Genes: MTC_RS09325 [Mtc_1872] or MTC_RS11880 [Mtc_2381]